One subsystem of ecModel_batch (SysBioChalmers/EnzymeConstrained_humanModels), a genome-scale metabolic model of Homo sapiens: 549 reactions and 6 genes (part 2 of 3).

- 0.0095785 prot_O95573 [extracellular] + pmet_HMR_2964 [endoplasmic reticulum] → (6Z,9Z)-octadecadienoyl-CoA [endoplasmic reticulum] + AMP [endoplasmic reticulum] + PPi [endoplasmic reticulum]. (No2), encoded by ACSL3.
- 0.0095785 prot_P33121 [extracellular] + pmet_HMR_2964 [endoplasmic reticulum] → (6Z,9Z)-octadecadienoyl-CoA [endoplasmic reticulum] + AMP [endoplasmic reticulum] + PPi [endoplasmic reticulum]. (No3), encoded by ACSL1.
- 0.0095785 prot_Q9ULC5 [extracellular] + pmet_HMR_2964 [endoplasmic reticulum] → (6Z,9Z)-octadecadienoyl-CoA [endoplasmic reticulum] + AMP [endoplasmic reticulum] + PPi [endoplasmic reticulum]. (No4), encoded by ACSL5.
- AMP + nonadecanoyl-CoA + PPi → pmet_HMR_2965 in the endoplasmic reticulum. (arm), encoded by ACSL4 or ACSL3 or ACSL1 or ACSL5.
- 0.00023148 prot_O60488 [extracellular] + pmet_HMR_2965 [endoplasmic reticulum] → ATP [endoplasmic reticulum] + CoA [endoplasmic reticulum] + nonadecylic acid [endoplasmic reticulum]. (No1), encoded by ACSL4.
- ATP + CoA + nonadecylic acid → pmet_HMR_2965_REV in the endoplasmic reticulum. (reversible) (arm), encoded by ACSL4 or ACSL3 or ACSL1 or ACSL5.
- 0.0095785 prot_O60488 [extracellular] + pmet_HMR_2965_REV [endoplasmic reticulum] → AMP [endoplasmic reticulum] + nonadecanoyl-CoA [endoplasmic reticulum] + PPi [endoplasmic reticulum]. (reversible) (No1), encoded by ACSL4.
- 0.0095785 prot_O95573 [extracellular] + pmet_HMR_2965_REV [endoplasmic reticulum] → AMP [endoplasmic reticulum] + nonadecanoyl-CoA [endoplasmic reticulum] + PPi [endoplasmic reticulum]. (reversible) (No2), encoded by ACSL3.
- 0.0095785 prot_P33121 [extracellular] + pmet_HMR_2965_REV [endoplasmic reticulum] → AMP [endoplasmic reticulum] + nonadecanoyl-CoA [endoplasmic reticulum] + PPi [endoplasmic reticulum]. (reversible) (No3), encoded by ACSL1.
- 0.0095785 prot_Q9ULC5 [extracellular] + pmet_HMR_2965_REV [endoplasmic reticulum] → AMP [endoplasmic reticulum] + nonadecanoyl-CoA [endoplasmic reticulum] + PPi [endoplasmic reticulum]. (reversible) (No4), encoded by ACSL5.
- 0.00023148 prot_O95573 [extracellular] + pmet_HMR_2965 [endoplasmic reticulum] → ATP [endoplasmic reticulum] + CoA [endoplasmic reticulum] + nonadecylic acid [endoplasmic reticulum]. (No2), encoded by ACSL3.
- 0.00023148 prot_P33121 [extracellular] + pmet_HMR_2965 [endoplasmic reticulum] → ATP [endoplasmic reticulum] + CoA [endoplasmic reticulum] + nonadecylic acid [endoplasmic reticulum]. (No3), encoded by ACSL1.
- 0.00023148 prot_Q9ULC5 [extracellular] + pmet_HMR_2965 [endoplasmic reticulum] → ATP [endoplasmic reticulum] + CoA [endoplasmic reticulum] + nonadecylic acid [endoplasmic reticulum]. (No4), encoded by ACSL5.
- AMP + eicosanoyl-CoA + PPi → pmet_HMR_2966 in the endoplasmic reticulum. (arm), encoded by ACSL4 or ACSL3 or ACSL1 or ACSL5.
- 0.00023148 prot_O60488 [extracellular] + pmet_HMR_2966 [endoplasmic reticulum] → ATP [endoplasmic reticulum] + CoA [endoplasmic reticulum] + eicosanoate [endoplasmic reticulum]. (No1), encoded by ACSL4.
- ATP + CoA + eicosanoate → pmet_HMR_2966_REV in the endoplasmic reticulum. (reversible) (arm), encoded by ACSL4 or ACSL3 or ACSL1 or ACSL5.
- 0.0095785 prot_O60488 [extracellular] + pmet_HMR_2966_REV [endoplasmic reticulum] → AMP [endoplasmic reticulum] + eicosanoyl-CoA [endoplasmic reticulum] + PPi [endoplasmic reticulum]. (reversible) (No1), encoded by ACSL4.
- 0.0095785 prot_O95573 [extracellular] + pmet_HMR_2966_REV [endoplasmic reticulum] → AMP [endoplasmic reticulum] + eicosanoyl-CoA [endoplasmic reticulum] + PPi [endoplasmic reticulum]. (reversible) (No2), encoded by ACSL3.
- 0.0095785 prot_P33121 [extracellular] + pmet_HMR_2966_REV [endoplasmic reticulum] → AMP [endoplasmic reticulum] + eicosanoyl-CoA [endoplasmic reticulum] + PPi [endoplasmic reticulum]. (reversible) (No3), encoded by ACSL1.
- 0.0095785 prot_Q9ULC5 [extracellular] + pmet_HMR_2966_REV [endoplasmic reticulum] → AMP [endoplasmic reticulum] + eicosanoyl-CoA [endoplasmic reticulum] + PPi [endoplasmic reticulum]. (reversible) (No4), encoded by ACSL5.
- 0.00023148 prot_O95573 [extracellular] + pmet_HMR_2966 [endoplasmic reticulum] → ATP [endoplasmic reticulum] + CoA [endoplasmic reticulum] + eicosanoate [endoplasmic reticulum]. (No2), encoded by ACSL3.
- 0.00023148 prot_P33121 [extracellular] + pmet_HMR_2966 [endoplasmic reticulum] → ATP [endoplasmic reticulum] + CoA [endoplasmic reticulum] + eicosanoate [endoplasmic reticulum]. (No3), encoded by ACSL1.
- 0.00023148 prot_Q9ULC5 [extracellular] + pmet_HMR_2966 [endoplasmic reticulum] → ATP [endoplasmic reticulum] + CoA [endoplasmic reticulum] + eicosanoate [endoplasmic reticulum]. (No4), encoded by ACSL5.
- (11Z)-eicosenoyl-CoA + AMP + PPi → pmet_HMR_2967 in the endoplasmic reticulum. (arm), encoded by ACSL4 or ACSL3 or ACSL1 or ACSL5.
- 0.00023148 prot_O60488 [extracellular] + pmet_HMR_2967 [endoplasmic reticulum] → ATP [endoplasmic reticulum] + cis-gondoic acid [endoplasmic reticulum] + CoA [endoplasmic reticulum]. (No1), encoded by ACSL4.
- ATP + cis-gondoic acid + CoA → pmet_HMR_2967_REV in the endoplasmic reticulum. (reversible) (arm), encoded by ACSL4 or ACSL3 or ACSL1 or ACSL5.
- 0.0095785 prot_O60488 [extracellular] + pmet_HMR_2967_REV [endoplasmic reticulum] → (11Z)-eicosenoyl-CoA [endoplasmic reticulum] + AMP [endoplasmic reticulum] + PPi [endoplasmic reticulum]. (reversible) (No1), encoded by ACSL4.
- 0.0095785 prot_O95573 [extracellular] + pmet_HMR_2967_REV [endoplasmic reticulum] → (11Z)-eicosenoyl-CoA [endoplasmic reticulum] + AMP [endoplasmic reticulum] + PPi [endoplasmic reticulum]. (reversible) (No2), encoded by ACSL3.
- 0.0095785 prot_P33121 [extracellular] + pmet_HMR_2967_REV [endoplasmic reticulum] → (11Z)-eicosenoyl-CoA [endoplasmic reticulum] + AMP [endoplasmic reticulum] + PPi [endoplasmic reticulum]. (reversible) (No3), encoded by ACSL1.
- 0.0095785 prot_Q9ULC5 [extracellular] + pmet_HMR_2967_REV [endoplasmic reticulum] → (11Z)-eicosenoyl-CoA [endoplasmic reticulum] + AMP [endoplasmic reticulum] + PPi [endoplasmic reticulum]. (reversible) (No4), encoded by ACSL5.
- 0.00023148 prot_O95573 [extracellular] + pmet_HMR_2967 [endoplasmic reticulum] → ATP [endoplasmic reticulum] + cis-gondoic acid [endoplasmic reticulum] + CoA [endoplasmic reticulum]. (No2), encoded by ACSL3.
- 0.00023148 prot_P33121 [extracellular] + pmet_HMR_2967 [endoplasmic reticulum] → ATP [endoplasmic reticulum] + cis-gondoic acid [endoplasmic reticulum] + CoA [endoplasmic reticulum]. (No3), encoded by ACSL1.
- 0.00023148 prot_Q9ULC5 [extracellular] + pmet_HMR_2967 [endoplasmic reticulum] → ATP [endoplasmic reticulum] + cis-gondoic acid [endoplasmic reticulum] + CoA [endoplasmic reticulum]. (No4), encoded by ACSL5.
- (13Z)-eicosenoic acid + ATP + CoA → pmet_HMR_2968 in the endoplasmic reticulum. (arm), encoded by ACSL4 or ACSL3 or ACSL1 or ACSL5.
- 0.0095785 prot_O60488 [extracellular] + pmet_HMR_2968 [endoplasmic reticulum] → (13Z)-eicosenoyl-CoA [endoplasmic reticulum] + AMP [endoplasmic reticulum] + PPi [endoplasmic reticulum]. (No1), encoded by ACSL4.
- (13Z)-eicosenoyl-CoA + AMP + PPi → pmet_HMR_2968_REV in the endoplasmic reticulum. (reversible) (arm), encoded by ACSL4 or ACSL3 or ACSL1 or ACSL5.
- 0.00023148 prot_O60488 [extracellular] + pmet_HMR_2968_REV [endoplasmic reticulum] → (13Z)-eicosenoic acid [endoplasmic reticulum] + ATP [endoplasmic reticulum] + CoA [endoplasmic reticulum]. (reversible) (No1), encoded by ACSL4.
- 0.00023148 prot_O95573 [extracellular] + pmet_HMR_2968_REV [endoplasmic reticulum] → (13Z)-eicosenoic acid [endoplasmic reticulum] + ATP [endoplasmic reticulum] + CoA [endoplasmic reticulum]. (reversible) (No2), encoded by ACSL3.
- 0.00023148 prot_P33121 [extracellular] + pmet_HMR_2968_REV [endoplasmic reticulum] → (13Z)-eicosenoic acid [endoplasmic reticulum] + ATP [endoplasmic reticulum] + CoA [endoplasmic reticulum]. (reversible) (No3), encoded by ACSL1.
- 0.00023148 prot_Q9ULC5 [extracellular] + pmet_HMR_2968_REV [endoplasmic reticulum] → (13Z)-eicosenoic acid [endoplasmic reticulum] + ATP [endoplasmic reticulum] + CoA [endoplasmic reticulum]. (reversible) (No4), encoded by ACSL5.
- 0.0095785 prot_O95573 [extracellular] + pmet_HMR_2968 [endoplasmic reticulum] → (13Z)-eicosenoyl-CoA [endoplasmic reticulum] + AMP [endoplasmic reticulum] + PPi [endoplasmic reticulum]. (No2), encoded by ACSL3.
- 0.0095785 prot_P33121 [extracellular] + pmet_HMR_2968 [endoplasmic reticulum] → (13Z)-eicosenoyl-CoA [endoplasmic reticulum] + AMP [endoplasmic reticulum] + PPi [endoplasmic reticulum]. (No3), encoded by ACSL1.
- 0.0095785 prot_Q9ULC5 [extracellular] + pmet_HMR_2968 [endoplasmic reticulum] → (13Z)-eicosenoyl-CoA [endoplasmic reticulum] + AMP [endoplasmic reticulum] + PPi [endoplasmic reticulum]. (No4), encoded by ACSL5.
- 9-eicosenoic acid + ATP + CoA → pmet_HMR_2969 in the endoplasmic reticulum. (arm), encoded by ACSL4 or ACSL3 or ACSL1 or ACSL5.
- 0.0095785 prot_O60488 [extracellular] + pmet_HMR_2969 [endoplasmic reticulum] → 9-eicosenoyl-CoA [endoplasmic reticulum] + AMP [endoplasmic reticulum] + PPi [endoplasmic reticulum]. (No1), encoded by ACSL4.
- 9-eicosenoyl-CoA + AMP + PPi → pmet_HMR_2969_REV in the endoplasmic reticulum. (reversible) (arm), encoded by ACSL4 or ACSL3 or ACSL1 or ACSL5.
- 0.00023148 prot_O60488 [extracellular] + pmet_HMR_2969_REV [endoplasmic reticulum] → 9-eicosenoic acid [endoplasmic reticulum] + ATP [endoplasmic reticulum] + CoA [endoplasmic reticulum]. (reversible) (No1), encoded by ACSL4.
- 0.00023148 prot_O95573 [extracellular] + pmet_HMR_2969_REV [endoplasmic reticulum] → 9-eicosenoic acid [endoplasmic reticulum] + ATP [endoplasmic reticulum] + CoA [endoplasmic reticulum]. (reversible) (No2), encoded by ACSL3.
- 0.00023148 prot_P33121 [extracellular] + pmet_HMR_2969_REV [endoplasmic reticulum] → 9-eicosenoic acid [endoplasmic reticulum] + ATP [endoplasmic reticulum] + CoA [endoplasmic reticulum]. (reversible) (No3), encoded by ACSL1.
- 0.00023148 prot_Q9ULC5 [extracellular] + pmet_HMR_2969_REV [endoplasmic reticulum] → 9-eicosenoic acid [endoplasmic reticulum] + ATP [endoplasmic reticulum] + CoA [endoplasmic reticulum]. (reversible) (No4), encoded by ACSL5.
- 0.0095785 prot_O95573 [extracellular] + pmet_HMR_2969 [endoplasmic reticulum] → 9-eicosenoyl-CoA [endoplasmic reticulum] + AMP [endoplasmic reticulum] + PPi [endoplasmic reticulum]. (No2), encoded by ACSL3.
- 0.0095785 prot_P33121 [extracellular] + pmet_HMR_2969 [endoplasmic reticulum] → 9-eicosenoyl-CoA [endoplasmic reticulum] + AMP [endoplasmic reticulum] + PPi [endoplasmic reticulum]. (No3), encoded by ACSL1.
- 0.0095785 prot_Q9ULC5 [extracellular] + pmet_HMR_2969 [endoplasmic reticulum] → 9-eicosenoyl-CoA [endoplasmic reticulum] + AMP [endoplasmic reticulum] + PPi [endoplasmic reticulum]. (No4), encoded by ACSL5.
- (8Z,11Z)-eicosadienoyl-CoA + AMP + PPi → pmet_HMR_2970 in the endoplasmic reticulum. (arm), encoded by ACSL4 or ACSL3 or ACSL1 or ACSL5.
- 0.00023148 prot_O60488 [extracellular] + pmet_HMR_2970 [endoplasmic reticulum] → 8,11-eicosadienoic acid [endoplasmic reticulum] + ATP [endoplasmic reticulum] + CoA [endoplasmic reticulum]. (No1), encoded by ACSL4.
- 8,11-eicosadienoic acid + ATP + CoA → pmet_HMR_2970_REV in the endoplasmic reticulum. (reversible) (arm), encoded by ACSL4 or ACSL3 or ACSL1 or ACSL5.
- 0.0095785 prot_O60488 [extracellular] + pmet_HMR_2970_REV [endoplasmic reticulum] → (8Z,11Z)-eicosadienoyl-CoA [endoplasmic reticulum] + AMP [endoplasmic reticulum] + PPi [endoplasmic reticulum]. (reversible) (No1), encoded by ACSL4.
- 0.0095785 prot_O95573 [extracellular] + pmet_HMR_2970_REV [endoplasmic reticulum] → (8Z,11Z)-eicosadienoyl-CoA [endoplasmic reticulum] + AMP [endoplasmic reticulum] + PPi [endoplasmic reticulum]. (reversible) (No2), encoded by ACSL3.
- 0.0095785 prot_P33121 [extracellular] + pmet_HMR_2970_REV [endoplasmic reticulum] → (8Z,11Z)-eicosadienoyl-CoA [endoplasmic reticulum] + AMP [endoplasmic reticulum] + PPi [endoplasmic reticulum]. (reversible) (No3), encoded by ACSL1.
- 0.0095785 prot_Q9ULC5 [extracellular] + pmet_HMR_2970_REV [endoplasmic reticulum] → (8Z,11Z)-eicosadienoyl-CoA [endoplasmic reticulum] + AMP [endoplasmic reticulum] + PPi [endoplasmic reticulum]. (reversible) (No4), encoded by ACSL5.
- 0.00023148 prot_O95573 [extracellular] + pmet_HMR_2970 [endoplasmic reticulum] → 8,11-eicosadienoic acid [endoplasmic reticulum] + ATP [endoplasmic reticulum] + CoA [endoplasmic reticulum]. (No2), encoded by ACSL3.
- 0.00023148 prot_P33121 [extracellular] + pmet_HMR_2970 [endoplasmic reticulum] → 8,11-eicosadienoic acid [endoplasmic reticulum] + ATP [endoplasmic reticulum] + CoA [endoplasmic reticulum]. (No3), encoded by ACSL1.
- 0.00023148 prot_Q9ULC5 [extracellular] + pmet_HMR_2970 [endoplasmic reticulum] → 8,11-eicosadienoic acid [endoplasmic reticulum] + ATP [endoplasmic reticulum] + CoA [endoplasmic reticulum]. (No4), encoded by ACSL5.
- (5Z,8Z,11Z)-eicosatrienoyl-CoA + AMP + PPi → pmet_HMR_2971 in the endoplasmic reticulum. (arm), encoded by ACSL4 or ACSL3 or ACSL1 or ACSL5.
- 0.00023148 prot_O60488 [extracellular] + pmet_HMR_2971 [endoplasmic reticulum] → ATP [endoplasmic reticulum] + CoA [endoplasmic reticulum] + mead acid [endoplasmic reticulum]. (No1), encoded by ACSL4.
- ATP + CoA + mead acid → pmet_HMR_2971_REV in the endoplasmic reticulum. (reversible) (arm), encoded by ACSL4 or ACSL3 or ACSL1 or ACSL5.
- 0.0095785 prot_O60488 [extracellular] + pmet_HMR_2971_REV [endoplasmic reticulum] → (5Z,8Z,11Z)-eicosatrienoyl-CoA [endoplasmic reticulum] + AMP [endoplasmic reticulum] + PPi [endoplasmic reticulum]. (reversible) (No1), encoded by ACSL4.
- 0.0095785 prot_O95573 [extracellular] + pmet_HMR_2971_REV [endoplasmic reticulum] → (5Z,8Z,11Z)-eicosatrienoyl-CoA [endoplasmic reticulum] + AMP [endoplasmic reticulum] + PPi [endoplasmic reticulum]. (reversible) (No2), encoded by ACSL3.
- 0.0095785 prot_P33121 [extracellular] + pmet_HMR_2971_REV [endoplasmic reticulum] → (5Z,8Z,11Z)-eicosatrienoyl-CoA [endoplasmic reticulum] + AMP [endoplasmic reticulum] + PPi [endoplasmic reticulum]. (reversible) (No3), encoded by ACSL1.
- 0.0095785 prot_Q9ULC5 [extracellular] + pmet_HMR_2971_REV [endoplasmic reticulum] → (5Z,8Z,11Z)-eicosatrienoyl-CoA [endoplasmic reticulum] + AMP [endoplasmic reticulum] + PPi [endoplasmic reticulum]. (reversible) (No4), encoded by ACSL5.
- 0.00023148 prot_O95573 [extracellular] + pmet_HMR_2971 [endoplasmic reticulum] → ATP [endoplasmic reticulum] + CoA [endoplasmic reticulum] + mead acid [endoplasmic reticulum]. (No2), encoded by ACSL3.
- 0.00023148 prot_P33121 [extracellular] + pmet_HMR_2971 [endoplasmic reticulum] → ATP [endoplasmic reticulum] + CoA [endoplasmic reticulum] + mead acid [endoplasmic reticulum]. (No3), encoded by ACSL1.
- 0.00023148 prot_Q9ULC5 [extracellular] + pmet_HMR_2971 [endoplasmic reticulum] → ATP [endoplasmic reticulum] + CoA [endoplasmic reticulum] + mead acid [endoplasmic reticulum]. (No4), encoded by ACSL5.
- AMP + heneicosanoyl-CoA + PPi → pmet_HMR_2972 in the endoplasmic reticulum. (arm), encoded by ACSL4 or ACSL3 or ACSL1 or ACSL5.
- 0.00023148 prot_O60488 [extracellular] + pmet_HMR_2972 [endoplasmic reticulum] → ATP [endoplasmic reticulum] + CoA [endoplasmic reticulum] + henicosanoic acid [endoplasmic reticulum]. (No1), encoded by ACSL4.
- ATP + CoA + henicosanoic acid → pmet_HMR_2972_REV in the endoplasmic reticulum. (reversible) (arm), encoded by ACSL4 or ACSL3 or ACSL1 or ACSL5.
- 0.0095785 prot_O60488 [extracellular] + pmet_HMR_2972_REV [endoplasmic reticulum] → AMP [endoplasmic reticulum] + heneicosanoyl-CoA [endoplasmic reticulum] + PPi [endoplasmic reticulum]. (reversible) (No1), encoded by ACSL4.
- 0.0095785 prot_O95573 [extracellular] + pmet_HMR_2972_REV [endoplasmic reticulum] → AMP [endoplasmic reticulum] + heneicosanoyl-CoA [endoplasmic reticulum] + PPi [endoplasmic reticulum]. (reversible) (No2), encoded by ACSL3.
- 0.0095785 prot_P33121 [extracellular] + pmet_HMR_2972_REV [endoplasmic reticulum] → AMP [endoplasmic reticulum] + heneicosanoyl-CoA [endoplasmic reticulum] + PPi [endoplasmic reticulum]. (reversible) (No3), encoded by ACSL1.
- 0.0095785 prot_Q9ULC5 [extracellular] + pmet_HMR_2972_REV [endoplasmic reticulum] → AMP [endoplasmic reticulum] + heneicosanoyl-CoA [endoplasmic reticulum] + PPi [endoplasmic reticulum]. (reversible) (No4), encoded by ACSL5.
- 0.00023148 prot_O95573 [extracellular] + pmet_HMR_2972 [endoplasmic reticulum] → ATP [endoplasmic reticulum] + CoA [endoplasmic reticulum] + henicosanoic acid [endoplasmic reticulum]. (No2), encoded by ACSL3.
- 0.00023148 prot_P33121 [extracellular] + pmet_HMR_2972 [endoplasmic reticulum] → ATP [endoplasmic reticulum] + CoA [endoplasmic reticulum] + henicosanoic acid [endoplasmic reticulum]. (No3), encoded by ACSL1.
- 0.00023148 prot_Q9ULC5 [extracellular] + pmet_HMR_2972 [endoplasmic reticulum] → ATP [endoplasmic reticulum] + CoA [endoplasmic reticulum] + henicosanoic acid [endoplasmic reticulum]. (No4), encoded by ACSL5.
- AMP + docosanoyl-CoA + PPi → pmet_HMR_2973 in the endoplasmic reticulum. (arm), encoded by ACSL4 or ACSL3 or ACSL1 or ACSL5.
- 0.00023148 prot_O60488 [extracellular] + pmet_HMR_2973 [endoplasmic reticulum] → ATP [endoplasmic reticulum] + behenic acid [endoplasmic reticulum] + CoA [endoplasmic reticulum]. (No1), encoded by ACSL4.
- ATP + behenic acid + CoA → pmet_HMR_2973_REV in the endoplasmic reticulum. (reversible) (arm), encoded by ACSL4 or ACSL3 or ACSL1 or ACSL5.
- 0.0095785 prot_O60488 [extracellular] + pmet_HMR_2973_REV [endoplasmic reticulum] → AMP [endoplasmic reticulum] + docosanoyl-CoA [endoplasmic reticulum] + PPi [endoplasmic reticulum]. (reversible) (No1), encoded by ACSL4.
- 0.0095785 prot_O95573 [extracellular] + pmet_HMR_2973_REV [endoplasmic reticulum] → AMP [endoplasmic reticulum] + docosanoyl-CoA [endoplasmic reticulum] + PPi [endoplasmic reticulum]. (reversible) (No2), encoded by ACSL3.
- 0.0095785 prot_P33121 [extracellular] + pmet_HMR_2973_REV [endoplasmic reticulum] → AMP [endoplasmic reticulum] + docosanoyl-CoA [endoplasmic reticulum] + PPi [endoplasmic reticulum]. (reversible) (No3), encoded by ACSL1.
- 0.0095785 prot_Q9ULC5 [extracellular] + pmet_HMR_2973_REV [endoplasmic reticulum] → AMP [endoplasmic reticulum] + docosanoyl-CoA [endoplasmic reticulum] + PPi [endoplasmic reticulum]. (reversible) (No4), encoded by ACSL5.
- 0.00023148 prot_O95573 [extracellular] + pmet_HMR_2973 [endoplasmic reticulum] → ATP [endoplasmic reticulum] + behenic acid [endoplasmic reticulum] + CoA [endoplasmic reticulum]. (No2), encoded by ACSL3.
- 0.00023148 prot_P33121 [extracellular] + pmet_HMR_2973 [endoplasmic reticulum] → ATP [endoplasmic reticulum] + behenic acid [endoplasmic reticulum] + CoA [endoplasmic reticulum]. (No3), encoded by ACSL1.
- 0.00023148 prot_Q9ULC5 [extracellular] + pmet_HMR_2973 [endoplasmic reticulum] → ATP [endoplasmic reticulum] + behenic acid [endoplasmic reticulum] + CoA [endoplasmic reticulum]. (No4), encoded by ACSL5.
- (13Z)-docosenoyl-CoA + AMP + PPi → pmet_HMR_2974 in the endoplasmic reticulum. (arm), encoded by ACSL4 or ACSL3 or ACSL1 or ACSL5.
- 0.00023148 prot_O60488 [extracellular] + pmet_HMR_2974 [endoplasmic reticulum] → ATP [endoplasmic reticulum] + cis-erucic acid [endoplasmic reticulum] + CoA [endoplasmic reticulum]. (No1), encoded by ACSL4.
- ATP + cis-erucic acid + CoA → pmet_HMR_2974_REV in the endoplasmic reticulum. (reversible) (arm), encoded by ACSL4 or ACSL3 or ACSL1 or ACSL5.
- 0.0095785 prot_O60488 [extracellular] + pmet_HMR_2974_REV [endoplasmic reticulum] → (13Z)-docosenoyl-CoA [endoplasmic reticulum] + AMP [endoplasmic reticulum] + PPi [endoplasmic reticulum]. (reversible) (No1), encoded by ACSL4.
- 0.0095785 prot_O95573 [extracellular] + pmet_HMR_2974_REV [endoplasmic reticulum] → (13Z)-docosenoyl-CoA [endoplasmic reticulum] + AMP [endoplasmic reticulum] + PPi [endoplasmic reticulum]. (reversible) (No2), encoded by ACSL3.
- 0.0095785 prot_P33121 [extracellular] + pmet_HMR_2974_REV [endoplasmic reticulum] → (13Z)-docosenoyl-CoA [endoplasmic reticulum] + AMP [endoplasmic reticulum] + PPi [endoplasmic reticulum]. (reversible) (No3), encoded by ACSL1.
- 0.0095785 prot_Q9ULC5 [extracellular] + pmet_HMR_2974_REV [endoplasmic reticulum] → (13Z)-docosenoyl-CoA [endoplasmic reticulum] + AMP [endoplasmic reticulum] + PPi [endoplasmic reticulum]. (reversible) (No4), encoded by ACSL5.
- 0.00023148 prot_O95573 [extracellular] + pmet_HMR_2974 [endoplasmic reticulum] → ATP [endoplasmic reticulum] + cis-erucic acid [endoplasmic reticulum] + CoA [endoplasmic reticulum]. (No2), encoded by ACSL3.
- 0.00023148 prot_P33121 [extracellular] + pmet_HMR_2974 [endoplasmic reticulum] → ATP [endoplasmic reticulum] + cis-erucic acid [endoplasmic reticulum] + CoA [endoplasmic reticulum]. (No3), encoded by ACSL1.
- 0.00023148 prot_Q9ULC5 [extracellular] + pmet_HMR_2974 [endoplasmic reticulum] → ATP [endoplasmic reticulum] + cis-erucic acid [endoplasmic reticulum] + CoA [endoplasmic reticulum]. (No4), encoded by ACSL5.
- (11Z)-docosenoyl-CoA + AMP + PPi → pmet_HMR_2975 in the endoplasmic reticulum. (arm), encoded by ACSL4 or ACSL3 or ACSL1 or ACSL5.
- 0.00023148 prot_O60488 [extracellular] + pmet_HMR_2975 [endoplasmic reticulum] → ATP [endoplasmic reticulum] + cis-cetoleic acid [endoplasmic reticulum] + CoA [endoplasmic reticulum]. (No1), encoded by ACSL4.
- ATP + cis-cetoleic acid + CoA → pmet_HMR_2975_REV in the endoplasmic reticulum. (reversible) (arm), encoded by ACSL4 or ACSL3 or ACSL1 or ACSL5.
- 0.0095785 prot_O60488 [extracellular] + pmet_HMR_2975_REV [endoplasmic reticulum] → (11Z)-docosenoyl-CoA [endoplasmic reticulum] + AMP [endoplasmic reticulum] + PPi [endoplasmic reticulum]. (reversible) (No1), encoded by ACSL4.
- 0.0095785 prot_O95573 [extracellular] + pmet_HMR_2975_REV [endoplasmic reticulum] → (11Z)-docosenoyl-CoA [endoplasmic reticulum] + AMP [endoplasmic reticulum] + PPi [endoplasmic reticulum]. (reversible) (No2), encoded by ACSL3.
- 0.0095785 prot_P33121 [extracellular] + pmet_HMR_2975_REV [endoplasmic reticulum] → (11Z)-docosenoyl-CoA [endoplasmic reticulum] + AMP [endoplasmic reticulum] + PPi [endoplasmic reticulum]. (reversible) (No3), encoded by ACSL1.
- 0.0095785 prot_Q9ULC5 [extracellular] + pmet_HMR_2975_REV [endoplasmic reticulum] → (11Z)-docosenoyl-CoA [endoplasmic reticulum] + AMP [endoplasmic reticulum] + PPi [endoplasmic reticulum]. (reversible) (No4), encoded by ACSL5.
- 0.00023148 prot_O95573 [extracellular] + pmet_HMR_2975 [endoplasmic reticulum] → ATP [endoplasmic reticulum] + cis-cetoleic acid [endoplasmic reticulum] + CoA [endoplasmic reticulum]. (No2), encoded by ACSL3.
- 0.00023148 prot_P33121 [extracellular] + pmet_HMR_2975 [endoplasmic reticulum] → ATP [endoplasmic reticulum] + cis-cetoleic acid [endoplasmic reticulum] + CoA [endoplasmic reticulum]. (No3), encoded by ACSL1.
- 0.00023148 prot_Q9ULC5 [extracellular] + pmet_HMR_2975 [endoplasmic reticulum] → ATP [endoplasmic reticulum] + cis-cetoleic acid [endoplasmic reticulum] + CoA [endoplasmic reticulum]. (No4), encoded by ACSL5.
- AMP + PPi + tricosanoyl-CoA → pmet_HMR_2976 in the endoplasmic reticulum. (arm), encoded by ACSL4 or ACSL3 or ACSL1 or ACSL5.
- 0.00023148 prot_O60488 [extracellular] + pmet_HMR_2976 [endoplasmic reticulum] → ATP [endoplasmic reticulum] + CoA [endoplasmic reticulum] + tricosanoic acid [endoplasmic reticulum]. (No1), encoded by ACSL4.
- ATP + CoA + tricosanoic acid → pmet_HMR_2976_REV in the endoplasmic reticulum. (reversible) (arm), encoded by ACSL4 or ACSL3 or ACSL1 or ACSL5.
- 0.0095785 prot_O60488 [extracellular] + pmet_HMR_2976_REV [endoplasmic reticulum] → AMP [endoplasmic reticulum] + PPi [endoplasmic reticulum] + tricosanoyl-CoA [endoplasmic reticulum]. (reversible) (No1), encoded by ACSL4.
- 0.0095785 prot_O95573 [extracellular] + pmet_HMR_2976_REV [endoplasmic reticulum] → AMP [endoplasmic reticulum] + PPi [endoplasmic reticulum] + tricosanoyl-CoA [endoplasmic reticulum]. (reversible) (No2), encoded by ACSL3.
- 0.0095785 prot_P33121 [extracellular] + pmet_HMR_2976_REV [endoplasmic reticulum] → AMP [endoplasmic reticulum] + PPi [endoplasmic reticulum] + tricosanoyl-CoA [endoplasmic reticulum]. (reversible) (No3), encoded by ACSL1.
- 0.0095785 prot_Q9ULC5 [extracellular] + pmet_HMR_2976_REV [endoplasmic reticulum] → AMP [endoplasmic reticulum] + PPi [endoplasmic reticulum] + tricosanoyl-CoA [endoplasmic reticulum]. (reversible) (No4), encoded by ACSL5.
- 0.00023148 prot_O95573 [extracellular] + pmet_HMR_2976 [endoplasmic reticulum] → ATP [endoplasmic reticulum] + CoA [endoplasmic reticulum] + tricosanoic acid [endoplasmic reticulum]. (No2), encoded by ACSL3.
- 0.00023148 prot_P33121 [extracellular] + pmet_HMR_2976 [endoplasmic reticulum] → ATP [endoplasmic reticulum] + CoA [endoplasmic reticulum] + tricosanoic acid [endoplasmic reticulum]. (No3), encoded by ACSL1.
- 0.00023148 prot_Q9ULC5 [extracellular] + pmet_HMR_2976 [endoplasmic reticulum] → ATP [endoplasmic reticulum] + CoA [endoplasmic reticulum] + tricosanoic acid [endoplasmic reticulum]. (No4), encoded by ACSL5.
- AMP + PPi + tetracosanoyl-CoA → pmet_HMR_2977 in the endoplasmic reticulum. (arm), encoded by ACSL4 or ACSL3 or ACSL1 or ACSL5.
- 0.00023148 prot_O60488 [extracellular] + pmet_HMR_2977 [endoplasmic reticulum] → ATP [endoplasmic reticulum] + CoA [endoplasmic reticulum] + lignocerate [endoplasmic reticulum]. (No1), encoded by ACSL4.
- ATP + CoA + lignocerate → pmet_HMR_2977_REV in the endoplasmic reticulum. (reversible) (arm), encoded by ACSL4 or ACSL3 or ACSL1 or ACSL5.
- 0.0095785 prot_O60488 [extracellular] + pmet_HMR_2977_REV [endoplasmic reticulum] → AMP [endoplasmic reticulum] + PPi [endoplasmic reticulum] + tetracosanoyl-CoA [endoplasmic reticulum]. (reversible) (No1), encoded by ACSL4.
- 0.0095785 prot_O95573 [extracellular] + pmet_HMR_2977_REV [endoplasmic reticulum] → AMP [endoplasmic reticulum] + PPi [endoplasmic reticulum] + tetracosanoyl-CoA [endoplasmic reticulum]. (reversible) (No2), encoded by ACSL3.
- 0.0095785 prot_P33121 [extracellular] + pmet_HMR_2977_REV [endoplasmic reticulum] → AMP [endoplasmic reticulum] + PPi [endoplasmic reticulum] + tetracosanoyl-CoA [endoplasmic reticulum]. (reversible) (No3), encoded by ACSL1.
- 0.0095785 prot_Q9ULC5 [extracellular] + pmet_HMR_2977_REV [endoplasmic reticulum] → AMP [endoplasmic reticulum] + PPi [endoplasmic reticulum] + tetracosanoyl-CoA [endoplasmic reticulum]. (reversible) (No4), encoded by ACSL5.
- 0.00023148 prot_O95573 [extracellular] + pmet_HMR_2977 [endoplasmic reticulum] → ATP [endoplasmic reticulum] + CoA [endoplasmic reticulum] + lignocerate [endoplasmic reticulum]. (No2), encoded by ACSL3.
- 0.00023148 prot_P33121 [extracellular] + pmet_HMR_2977 [endoplasmic reticulum] → ATP [endoplasmic reticulum] + CoA [endoplasmic reticulum] + lignocerate [endoplasmic reticulum]. (No3), encoded by ACSL1.
- 0.00023148 prot_Q9ULC5 [extracellular] + pmet_HMR_2977 [endoplasmic reticulum] → ATP [endoplasmic reticulum] + CoA [endoplasmic reticulum] + lignocerate [endoplasmic reticulum]. (No4), encoded by ACSL5.
- (15Z)-tetracosenoyl-CoA + AMP + PPi → pmet_HMR_2978 in the endoplasmic reticulum. (arm), encoded by ACSL4 or ACSL3 or ACSL1 or ACSL5.
- 0.00023148 prot_O60488 [extracellular] + pmet_HMR_2978 [endoplasmic reticulum] → ATP [endoplasmic reticulum] + CoA [endoplasmic reticulum] + nervonic acid [endoplasmic reticulum]. (No1), encoded by ACSL4.
- ATP + CoA + nervonic acid → pmet_HMR_2978_REV in the endoplasmic reticulum. (reversible) (arm), encoded by ACSL4 or ACSL3 or ACSL1 or ACSL5.
- 0.0095785 prot_O60488 [extracellular] + pmet_HMR_2978_REV [endoplasmic reticulum] → (15Z)-tetracosenoyl-CoA [endoplasmic reticulum] + AMP [endoplasmic reticulum] + PPi [endoplasmic reticulum]. (reversible) (No1), encoded by ACSL4.
- 0.0095785 prot_O95573 [extracellular] + pmet_HMR_2978_REV [endoplasmic reticulum] → (15Z)-tetracosenoyl-CoA [endoplasmic reticulum] + AMP [endoplasmic reticulum] + PPi [endoplasmic reticulum]. (reversible) (No2), encoded by ACSL3.
- 0.0095785 prot_P33121 [extracellular] + pmet_HMR_2978_REV [endoplasmic reticulum] → (15Z)-tetracosenoyl-CoA [endoplasmic reticulum] + AMP [endoplasmic reticulum] + PPi [endoplasmic reticulum]. (reversible) (No3), encoded by ACSL1.
- 0.0095785 prot_Q9ULC5 [extracellular] + pmet_HMR_2978_REV [endoplasmic reticulum] → (15Z)-tetracosenoyl-CoA [endoplasmic reticulum] + AMP [endoplasmic reticulum] + PPi [endoplasmic reticulum]. (reversible) (No4), encoded by ACSL5.
- 0.00023148 prot_O95573 [extracellular] + pmet_HMR_2978 [endoplasmic reticulum] → ATP [endoplasmic reticulum] + CoA [endoplasmic reticulum] + nervonic acid [endoplasmic reticulum]. (No2), encoded by ACSL3.
- 0.00023148 prot_P33121 [extracellular] + pmet_HMR_2978 [endoplasmic reticulum] → ATP [endoplasmic reticulum] + CoA [endoplasmic reticulum] + nervonic acid [endoplasmic reticulum]. (No3), encoded by ACSL1.
- 0.00023148 prot_Q9ULC5 [extracellular] + pmet_HMR_2978 [endoplasmic reticulum] → ATP [endoplasmic reticulum] + CoA [endoplasmic reticulum] + nervonic acid [endoplasmic reticulum]. (No4), encoded by ACSL5.
- AMP + hexacosanoyl-CoA + PPi → pmet_HMR_2979 in the endoplasmic reticulum. (arm), encoded by ACSL4 or ACSL3 or ACSL1 or ACSL5.
- 0.00023148 prot_O60488 [extracellular] + pmet_HMR_2979 [endoplasmic reticulum] → ATP [endoplasmic reticulum] + cerotic acid [endoplasmic reticulum] + CoA [endoplasmic reticulum]. (No1), encoded by ACSL4.
- ATP + cerotic acid + CoA → pmet_HMR_2979_REV in the endoplasmic reticulum. (reversible) (arm), encoded by ACSL4 or ACSL3 or ACSL1 or ACSL5.
- 0.0095785 prot_O60488 [extracellular] + pmet_HMR_2979_REV [endoplasmic reticulum] → AMP [endoplasmic reticulum] + hexacosanoyl-CoA [endoplasmic reticulum] + PPi [endoplasmic reticulum]. (reversible) (No1), encoded by ACSL4.
- 0.0095785 prot_O95573 [extracellular] + pmet_HMR_2979_REV [endoplasmic reticulum] → AMP [endoplasmic reticulum] + hexacosanoyl-CoA [endoplasmic reticulum] + PPi [endoplasmic reticulum]. (reversible) (No2), encoded by ACSL3.
- 0.0095785 prot_P33121 [extracellular] + pmet_HMR_2979_REV [endoplasmic reticulum] → AMP [endoplasmic reticulum] + hexacosanoyl-CoA [endoplasmic reticulum] + PPi [endoplasmic reticulum]. (reversible) (No3), encoded by ACSL1.
- 0.0095785 prot_Q9ULC5 [extracellular] + pmet_HMR_2979_REV [endoplasmic reticulum] → AMP [endoplasmic reticulum] + hexacosanoyl-CoA [endoplasmic reticulum] + PPi [endoplasmic reticulum]. (reversible) (No4), encoded by ACSL5.
- 0.00023148 prot_O95573 [extracellular] + pmet_HMR_2979 [endoplasmic reticulum] → ATP [endoplasmic reticulum] + cerotic acid [endoplasmic reticulum] + CoA [endoplasmic reticulum]. (No2), encoded by ACSL3.
- 0.00023148 prot_P33121 [extracellular] + pmet_HMR_2979 [endoplasmic reticulum] → ATP [endoplasmic reticulum] + cerotic acid [endoplasmic reticulum] + CoA [endoplasmic reticulum]. (No3), encoded by ACSL1.
- 0.00023148 prot_Q9ULC5 [extracellular] + pmet_HMR_2979 [endoplasmic reticulum] → ATP [endoplasmic reticulum] + cerotic acid [endoplasmic reticulum] + CoA [endoplasmic reticulum]. (No4), encoded by ACSL5.
- AMP + hexacosenoyl-CoA + PPi → pmet_HMR_2980 in the endoplasmic reticulum. (arm), encoded by ACSL4 or ACSL3 or ACSL1 or ACSL5.
- 0.00023148 prot_O60488 [extracellular] + pmet_HMR_2980 [endoplasmic reticulum] → ATP [endoplasmic reticulum] + CoA [endoplasmic reticulum] + ximenic acid [endoplasmic reticulum]. (No1), encoded by ACSL4.
- ATP + CoA + ximenic acid → pmet_HMR_2980_REV in the endoplasmic reticulum. (reversible) (arm), encoded by ACSL4 or ACSL3 or ACSL1 or ACSL5.
- 0.0095785 prot_O60488 [extracellular] + pmet_HMR_2980_REV [endoplasmic reticulum] → AMP [endoplasmic reticulum] + hexacosenoyl-CoA [endoplasmic reticulum] + PPi [endoplasmic reticulum]. (reversible) (No1), encoded by ACSL4.
- 0.0095785 prot_O95573 [extracellular] + pmet_HMR_2980_REV [endoplasmic reticulum] → AMP [endoplasmic reticulum] + hexacosenoyl-CoA [endoplasmic reticulum] + PPi [endoplasmic reticulum]. (reversible) (No2), encoded by ACSL3.
- 0.0095785 prot_P33121 [extracellular] + pmet_HMR_2980_REV [endoplasmic reticulum] → AMP [endoplasmic reticulum] + hexacosenoyl-CoA [endoplasmic reticulum] + PPi [endoplasmic reticulum]. (reversible) (No3), encoded by ACSL1.
- 0.0095785 prot_Q9ULC5 [extracellular] + pmet_HMR_2980_REV [endoplasmic reticulum] → AMP [endoplasmic reticulum] + hexacosenoyl-CoA [endoplasmic reticulum] + PPi [endoplasmic reticulum]. (reversible) (No4), encoded by ACSL5.
- 0.00023148 prot_O95573 [extracellular] + pmet_HMR_2980 [endoplasmic reticulum] → ATP [endoplasmic reticulum] + CoA [endoplasmic reticulum] + ximenic acid [endoplasmic reticulum]. (No2), encoded by ACSL3.
- 0.00023148 prot_P33121 [extracellular] + pmet_HMR_2980 [endoplasmic reticulum] → ATP [endoplasmic reticulum] + CoA [endoplasmic reticulum] + ximenic acid [endoplasmic reticulum]. (No3), encoded by ACSL1.
- 0.00023148 prot_Q9ULC5 [extracellular] + pmet_HMR_2980 [endoplasmic reticulum] → ATP [endoplasmic reticulum] + CoA [endoplasmic reticulum] + ximenic acid [endoplasmic reticulum]. (No4), encoded by ACSL5.
- AMP + linolenoyl-CoA + PPi → pmet_HMR_2981 in the endoplasmic reticulum. (arm), encoded by ACSL4 or ACSL3 or ACSL1 or ACSL5.
- 0.00023148 prot_O60488 [extracellular] + pmet_HMR_2981 [endoplasmic reticulum] → ATP [endoplasmic reticulum] + CoA [endoplasmic reticulum] + linolenate [endoplasmic reticulum]. (No1), encoded by ACSL4.
- ATP + CoA + linolenate → pmet_HMR_2981_REV in the endoplasmic reticulum. (reversible) (arm), encoded by ACSL4 or ACSL3 or ACSL1 or ACSL5.
- 0.0095785 prot_O60488 [extracellular] + pmet_HMR_2981_REV [endoplasmic reticulum] → AMP [endoplasmic reticulum] + linolenoyl-CoA [endoplasmic reticulum] + PPi [endoplasmic reticulum]. (reversible) (No1), encoded by ACSL4.
- 0.0095785 prot_O95573 [extracellular] + pmet_HMR_2981_REV [endoplasmic reticulum] → AMP [endoplasmic reticulum] + linolenoyl-CoA [endoplasmic reticulum] + PPi [endoplasmic reticulum]. (reversible) (No2), encoded by ACSL3.
- 0.0095785 prot_P33121 [extracellular] + pmet_HMR_2981_REV [endoplasmic reticulum] → AMP [endoplasmic reticulum] + linolenoyl-CoA [endoplasmic reticulum] + PPi [endoplasmic reticulum]. (reversible) (No3), encoded by ACSL1.
- 0.0095785 prot_Q9ULC5 [extracellular] + pmet_HMR_2981_REV [endoplasmic reticulum] → AMP [endoplasmic reticulum] + linolenoyl-CoA [endoplasmic reticulum] + PPi [endoplasmic reticulum]. (reversible) (No4), encoded by ACSL5.
- 0.00023148 prot_O95573 [extracellular] + pmet_HMR_2981 [endoplasmic reticulum] → ATP [endoplasmic reticulum] + CoA [endoplasmic reticulum] + linolenate [endoplasmic reticulum]. (No2), encoded by ACSL3.
- 0.00023148 prot_P33121 [extracellular] + pmet_HMR_2981 [endoplasmic reticulum] → ATP [endoplasmic reticulum] + CoA [endoplasmic reticulum] + linolenate [endoplasmic reticulum]. (No3), encoded by ACSL1.
- 0.00023148 prot_Q9ULC5 [extracellular] + pmet_HMR_2981 [endoplasmic reticulum] → ATP [endoplasmic reticulum] + CoA [endoplasmic reticulum] + linolenate [endoplasmic reticulum]. (No4), encoded by ACSL5.
- (6Z,9Z,12Z,15Z)-octadecatetraenoyl-CoA + AMP + PPi → pmet_HMR_2982 in the endoplasmic reticulum. (arm), encoded by ACSL4 or ACSL3 or ACSL1 or ACSL5.
- 0.00023148 prot_O60488 [extracellular] + pmet_HMR_2982 [endoplasmic reticulum] → ATP [endoplasmic reticulum] + CoA [endoplasmic reticulum] + stearidonic acid [endoplasmic reticulum]. (No1), encoded by ACSL4.
- ATP + CoA + stearidonic acid → pmet_HMR_2982_REV in the endoplasmic reticulum. (reversible) (arm), encoded by ACSL4 or ACSL3 or ACSL1 or ACSL5.
- 0.0095785 prot_O60488 [extracellular] + pmet_HMR_2982_REV [endoplasmic reticulum] → (6Z,9Z,12Z,15Z)-octadecatetraenoyl-CoA [endoplasmic reticulum] + AMP [endoplasmic reticulum] + PPi [endoplasmic reticulum]. (reversible) (No1), encoded by ACSL4.
- 0.0095785 prot_O95573 [extracellular] + pmet_HMR_2982_REV [endoplasmic reticulum] → (6Z,9Z,12Z,15Z)-octadecatetraenoyl-CoA [endoplasmic reticulum] + AMP [endoplasmic reticulum] + PPi [endoplasmic reticulum]. (reversible) (No2), encoded by ACSL3.
- 0.0095785 prot_P33121 [extracellular] + pmet_HMR_2982_REV [endoplasmic reticulum] → (6Z,9Z,12Z,15Z)-octadecatetraenoyl-CoA [endoplasmic reticulum] + AMP [endoplasmic reticulum] + PPi [endoplasmic reticulum]. (reversible) (No3), encoded by ACSL1.
- 0.0095785 prot_Q9ULC5 [extracellular] + pmet_HMR_2982_REV [endoplasmic reticulum] → (6Z,9Z,12Z,15Z)-octadecatetraenoyl-CoA [endoplasmic reticulum] + AMP [endoplasmic reticulum] + PPi [endoplasmic reticulum]. (reversible) (No4), encoded by ACSL5.
- 0.00023148 prot_O95573 [extracellular] + pmet_HMR_2982 [endoplasmic reticulum] → ATP [endoplasmic reticulum] + CoA [endoplasmic reticulum] + stearidonic acid [endoplasmic reticulum]. (No2), encoded by ACSL3.
- 0.00023148 prot_P33121 [extracellular] + pmet_HMR_2982 [endoplasmic reticulum] → ATP [endoplasmic reticulum] + CoA [endoplasmic reticulum] + stearidonic acid [endoplasmic reticulum]. (No3), encoded by ACSL1.
- 0.00023148 prot_Q9ULC5 [extracellular] + pmet_HMR_2982 [endoplasmic reticulum] → ATP [endoplasmic reticulum] + CoA [endoplasmic reticulum] + stearidonic acid [endoplasmic reticulum]. (No4), encoded by ACSL5.
- (8Z,11Z,14Z,17Z)-eicosatetraenoyl-CoA + AMP + PPi → pmet_HMR_2983 in the endoplasmic reticulum. (arm), encoded by ACSL4 or ACSL3 or ACSL1 or ACSL5.
- 0.00023148 prot_O60488 [extracellular] + pmet_HMR_2983 [endoplasmic reticulum] → ATP [endoplasmic reticulum] + CoA [endoplasmic reticulum] + omega-3-arachidonic acid [endoplasmic reticulum]. (No1), encoded by ACSL4.
- ATP + CoA + omega-3-arachidonic acid → pmet_HMR_2983_REV in the endoplasmic reticulum. (reversible) (arm), encoded by ACSL4 or ACSL3 or ACSL1 or ACSL5.

Subsystem: Fatty acid activation (endoplasmic reticular)